One subsystem of ecModel_batch (SysBioChalmers/EnzymeConstrained_humanModels), a genome-scale metabolic model of Homo sapiens: 656 reactions and 6 genes (part 2 of 4).

169. (reversible) (No4)
   0.0095785 prot_O14975 [extracellular] + pmet_HMR_2957_REV [endoplasmic reticulum] → AMP [endoplasmic reticulum] + PPi [endoplasmic reticulum] + stearoyl-CoA [endoplasmic reticulum]
   Genes: SLC27A2

170. (reversible) (No5)
   0.0095785 prot_P33121 [extracellular] + pmet_HMR_2957_REV [endoplasmic reticulum] → AMP [endoplasmic reticulum] + PPi [endoplasmic reticulum] + stearoyl-CoA [endoplasmic reticulum]
   Genes: ACSL1

171. (reversible) (No6)
   0.0095785 prot_Q9ULC5 [extracellular] + pmet_HMR_2957_REV [endoplasmic reticulum] → AMP [endoplasmic reticulum] + PPi [endoplasmic reticulum] + stearoyl-CoA [endoplasmic reticulum]
   Genes: ACSL5

172. (No2)
   0.01462 prot_P49753 [extracellular] + pmet_HMR_2957 [endoplasmic reticulum] → ATP [endoplasmic reticulum] + CoA [endoplasmic reticulum] + stearate [endoplasmic reticulum]
   Genes: ACOT2

173. (No3)
   0.00023148 prot_O95573 [extracellular] + pmet_HMR_2957 [endoplasmic reticulum] → ATP [endoplasmic reticulum] + CoA [endoplasmic reticulum] + stearate [endoplasmic reticulum]
   Genes: ACSL3

174. (No4)
   0.00023148 prot_O14975 [extracellular] + pmet_HMR_2957 [endoplasmic reticulum] → ATP [endoplasmic reticulum] + CoA [endoplasmic reticulum] + stearate [endoplasmic reticulum]
   Genes: SLC27A2

175. (No5)
   0.00023148 prot_P33121 [extracellular] + pmet_HMR_2957 [endoplasmic reticulum] → ATP [endoplasmic reticulum] + CoA [endoplasmic reticulum] + stearate [endoplasmic reticulum]
   Genes: ACSL1

176. (No6)
   0.00023148 prot_Q9ULC5 [extracellular] + pmet_HMR_2957 [endoplasmic reticulum] → ATP [endoplasmic reticulum] + CoA [endoplasmic reticulum] + stearate [endoplasmic reticulum]
   Genes: ACSL5

177. (arm)
   (9E)-octadecenoyl-CoA + AMP + PPi → pmet_HMR_2961  (endoplasmic reticulum)
   Genes: ACSL4 or ACSL3 or SLC27A2 or ACSL1 or ACSL5

178. (No1)
   0.00023148 prot_O60488 [extracellular] + pmet_HMR_2961 [endoplasmic reticulum] → ATP [endoplasmic reticulum] + CoA [endoplasmic reticulum] + elaidate [endoplasmic reticulum]
   Genes: ACSL4

179. (reversible) (arm)
   ATP + CoA + elaidate → pmet_HMR_2961_REV  (endoplasmic reticulum)
   Genes: ACSL4 or ACSL3 or SLC27A2 or ACSL1 or ACSL5

180. (reversible) (No1)
   0.0095785 prot_O60488 [extracellular] + pmet_HMR_2961_REV [endoplasmic reticulum] → (9E)-octadecenoyl-CoA [endoplasmic reticulum] + AMP [endoplasmic reticulum] + PPi [endoplasmic reticulum]
   Genes: ACSL4

181. (reversible) (No2)
   0.0095785 prot_O95573 [extracellular] + pmet_HMR_2961_REV [endoplasmic reticulum] → (9E)-octadecenoyl-CoA [endoplasmic reticulum] + AMP [endoplasmic reticulum] + PPi [endoplasmic reticulum]
   Genes: ACSL3

182. (reversible) (No3)
   0.0095785 prot_O14975 [extracellular] + pmet_HMR_2961_REV [endoplasmic reticulum] → (9E)-octadecenoyl-CoA [endoplasmic reticulum] + AMP [endoplasmic reticulum] + PPi [endoplasmic reticulum]
   Genes: SLC27A2

183. (reversible) (No4)
   0.0095785 prot_P33121 [extracellular] + pmet_HMR_2961_REV [endoplasmic reticulum] → (9E)-octadecenoyl-CoA [endoplasmic reticulum] + AMP [endoplasmic reticulum] + PPi [endoplasmic reticulum]
   Genes: ACSL1

184. (reversible) (No5)
   0.0095785 prot_Q9ULC5 [extracellular] + pmet_HMR_2961_REV [endoplasmic reticulum] → (9E)-octadecenoyl-CoA [endoplasmic reticulum] + AMP [endoplasmic reticulum] + PPi [endoplasmic reticulum]
   Genes: ACSL5

185. (No2)
   0.00023148 prot_O95573 [extracellular] + pmet_HMR_2961 [endoplasmic reticulum] → ATP [endoplasmic reticulum] + CoA [endoplasmic reticulum] + elaidate [endoplasmic reticulum]
   Genes: ACSL3

186. (No3)
   0.00023148 prot_O14975 [extracellular] + pmet_HMR_2961 [endoplasmic reticulum] → ATP [endoplasmic reticulum] + CoA [endoplasmic reticulum] + elaidate [endoplasmic reticulum]
   Genes: SLC27A2

187. (No4)
   0.00023148 prot_P33121 [extracellular] + pmet_HMR_2961 [endoplasmic reticulum] → ATP [endoplasmic reticulum] + CoA [endoplasmic reticulum] + elaidate [endoplasmic reticulum]
   Genes: ACSL1

188. (No5)
   0.00023148 prot_Q9ULC5 [extracellular] + pmet_HMR_2961 [endoplasmic reticulum] → ATP [endoplasmic reticulum] + CoA [endoplasmic reticulum] + elaidate [endoplasmic reticulum]
   Genes: ACSL5

189. (arm)
   (13Z)-octadecenoic acid + ATP + CoA → pmet_HMR_2962  (endoplasmic reticulum)
   Genes: ACSL4 or ACSL3 or SLC27A2 or ACSL1 or ACSL5

190. (No1)
   0.0095785 prot_O60488 [extracellular] + pmet_HMR_2962 [endoplasmic reticulum] → (13Z)-octadecenoyl-CoA [endoplasmic reticulum] + AMP [endoplasmic reticulum] + PPi [endoplasmic reticulum]
   Genes: ACSL4

191. (reversible) (arm)
   (13Z)-octadecenoyl-CoA + AMP + PPi → pmet_HMR_2962_REV  (endoplasmic reticulum)
   Genes: ACSL4 or ACSL3 or SLC27A2 or ACSL1 or ACSL5

192. (reversible) (No1)
   0.00023148 prot_O60488 [extracellular] + pmet_HMR_2962_REV [endoplasmic reticulum] → (13Z)-octadecenoic acid [endoplasmic reticulum] + ATP [endoplasmic reticulum] + CoA [endoplasmic reticulum]
   Genes: ACSL4

193. (reversible) (No2)
   0.00023148 prot_O95573 [extracellular] + pmet_HMR_2962_REV [endoplasmic reticulum] → (13Z)-octadecenoic acid [endoplasmic reticulum] + ATP [endoplasmic reticulum] + CoA [endoplasmic reticulum]
   Genes: ACSL3

194. (reversible) (No3)
   0.00023148 prot_O14975 [extracellular] + pmet_HMR_2962_REV [endoplasmic reticulum] → (13Z)-octadecenoic acid [endoplasmic reticulum] + ATP [endoplasmic reticulum] + CoA [endoplasmic reticulum]
   Genes: SLC27A2

195. (reversible) (No4)
   0.00023148 prot_P33121 [extracellular] + pmet_HMR_2962_REV [endoplasmic reticulum] → (13Z)-octadecenoic acid [endoplasmic reticulum] + ATP [endoplasmic reticulum] + CoA [endoplasmic reticulum]
   Genes: ACSL1

196. (reversible) (No5)
   0.00023148 prot_Q9ULC5 [extracellular] + pmet_HMR_2962_REV [endoplasmic reticulum] → (13Z)-octadecenoic acid [endoplasmic reticulum] + ATP [endoplasmic reticulum] + CoA [endoplasmic reticulum]
   Genes: ACSL5

197. (No2)
   0.0095785 prot_O95573 [extracellular] + pmet_HMR_2962 [endoplasmic reticulum] → (13Z)-octadecenoyl-CoA [endoplasmic reticulum] + AMP [endoplasmic reticulum] + PPi [endoplasmic reticulum]
   Genes: ACSL3

198. (No3)
   0.0095785 prot_O14975 [extracellular] + pmet_HMR_2962 [endoplasmic reticulum] → (13Z)-octadecenoyl-CoA [endoplasmic reticulum] + AMP [endoplasmic reticulum] + PPi [endoplasmic reticulum]
   Genes: SLC27A2

199. (No4)
   0.0095785 prot_P33121 [extracellular] + pmet_HMR_2962 [endoplasmic reticulum] → (13Z)-octadecenoyl-CoA [endoplasmic reticulum] + AMP [endoplasmic reticulum] + PPi [endoplasmic reticulum]
   Genes: ACSL1

200. (No5)
   0.0095785 prot_Q9ULC5 [extracellular] + pmet_HMR_2962 [endoplasmic reticulum] → (13Z)-octadecenoyl-CoA [endoplasmic reticulum] + AMP [endoplasmic reticulum] + PPi [endoplasmic reticulum]
   Genes: ACSL5

201. (arm)
   AMP + cis-vaccenoyl-CoA + PPi → pmet_HMR_2963  (endoplasmic reticulum)
   Genes: ACSL4 or ACSL3 or SLC27A2 or ACSL1 or ACSL5

202. (No1)
   0.00023148 prot_O60488 [extracellular] + pmet_HMR_2963 [endoplasmic reticulum] → ATP [endoplasmic reticulum] + cis-vaccenic acid [endoplasmic reticulum] + CoA [endoplasmic reticulum]
   Genes: ACSL4

203. (reversible) (arm)
   ATP + cis-vaccenic acid + CoA → pmet_HMR_2963_REV  (endoplasmic reticulum)
   Genes: ACSL4 or ACSL3 or SLC27A2 or ACSL1 or ACSL5

204. (reversible) (No1)
   0.0095785 prot_O60488 [extracellular] + pmet_HMR_2963_REV [endoplasmic reticulum] → AMP [endoplasmic reticulum] + cis-vaccenoyl-CoA [endoplasmic reticulum] + PPi [endoplasmic reticulum]
   Genes: ACSL4

205. (reversible) (No2)
   0.0095785 prot_O95573 [extracellular] + pmet_HMR_2963_REV [endoplasmic reticulum] → AMP [endoplasmic reticulum] + cis-vaccenoyl-CoA [endoplasmic reticulum] + PPi [endoplasmic reticulum]
   Genes: ACSL3

206. (reversible) (No3)
   0.0095785 prot_O14975 [extracellular] + pmet_HMR_2963_REV [endoplasmic reticulum] → AMP [endoplasmic reticulum] + cis-vaccenoyl-CoA [endoplasmic reticulum] + PPi [endoplasmic reticulum]
   Genes: SLC27A2

207. (reversible) (No4)
   0.0095785 prot_P33121 [extracellular] + pmet_HMR_2963_REV [endoplasmic reticulum] → AMP [endoplasmic reticulum] + cis-vaccenoyl-CoA [endoplasmic reticulum] + PPi [endoplasmic reticulum]
   Genes: ACSL1

208. (reversible) (No5)
   0.0095785 prot_Q9ULC5 [extracellular] + pmet_HMR_2963_REV [endoplasmic reticulum] → AMP [endoplasmic reticulum] + cis-vaccenoyl-CoA [endoplasmic reticulum] + PPi [endoplasmic reticulum]
   Genes: ACSL5

209. (No2)
   0.00023148 prot_O95573 [extracellular] + pmet_HMR_2963 [endoplasmic reticulum] → ATP [endoplasmic reticulum] + cis-vaccenic acid [endoplasmic reticulum] + CoA [endoplasmic reticulum]
   Genes: ACSL3

210. (No3)
   0.00023148 prot_O14975 [extracellular] + pmet_HMR_2963 [endoplasmic reticulum] → ATP [endoplasmic reticulum] + cis-vaccenic acid [endoplasmic reticulum] + CoA [endoplasmic reticulum]
   Genes: SLC27A2

211. (No4)
   0.00023148 prot_P33121 [extracellular] + pmet_HMR_2963 [endoplasmic reticulum] → ATP [endoplasmic reticulum] + cis-vaccenic acid [endoplasmic reticulum] + CoA [endoplasmic reticulum]
   Genes: ACSL1

212. (No5)
   0.00023148 prot_Q9ULC5 [extracellular] + pmet_HMR_2963 [endoplasmic reticulum] → ATP [endoplasmic reticulum] + cis-vaccenic acid [endoplasmic reticulum] + CoA [endoplasmic reticulum]
   Genes: ACSL5

213. (arm)
   (6Z,9Z)-octadecadienoic acid + ATP + CoA → pmet_HMR_2964  (endoplasmic reticulum)
   Genes: ACSL4 or ACSL3 or SLC27A2 or ACSL1 or ACSL5

214. (No1)
   0.0095785 prot_O60488 [extracellular] + pmet_HMR_2964 [endoplasmic reticulum] → (6Z,9Z)-octadecadienoyl-CoA [endoplasmic reticulum] + AMP [endoplasmic reticulum] + PPi [endoplasmic reticulum]
   Genes: ACSL4

215. (reversible) (arm)
   (6Z,9Z)-octadecadienoyl-CoA + AMP + PPi → pmet_HMR_2964_REV  (endoplasmic reticulum)
   Genes: ACSL4 or ACSL3 or SLC27A2 or ACSL1 or ACSL5

216. (reversible) (No1)
   0.00023148 prot_O60488 [extracellular] + pmet_HMR_2964_REV [endoplasmic reticulum] → (6Z,9Z)-octadecadienoic acid [endoplasmic reticulum] + ATP [endoplasmic reticulum] + CoA [endoplasmic reticulum]
   Genes: ACSL4

217. (reversible) (No2)
   0.00023148 prot_O95573 [extracellular] + pmet_HMR_2964_REV [endoplasmic reticulum] → (6Z,9Z)-octadecadienoic acid [endoplasmic reticulum] + ATP [endoplasmic reticulum] + CoA [endoplasmic reticulum]
   Genes: ACSL3

218. (reversible) (No3)
   0.00023148 prot_O14975 [extracellular] + pmet_HMR_2964_REV [endoplasmic reticulum] → (6Z,9Z)-octadecadienoic acid [endoplasmic reticulum] + ATP [endoplasmic reticulum] + CoA [endoplasmic reticulum]
   Genes: SLC27A2

219. (reversible) (No4)
   0.00023148 prot_P33121 [extracellular] + pmet_HMR_2964_REV [endoplasmic reticulum] → (6Z,9Z)-octadecadienoic acid [endoplasmic reticulum] + ATP [endoplasmic reticulum] + CoA [endoplasmic reticulum]
   Genes: ACSL1

220. (reversible) (No5)
   0.00023148 prot_Q9ULC5 [extracellular] + pmet_HMR_2964_REV [endoplasmic reticulum] → (6Z,9Z)-octadecadienoic acid [endoplasmic reticulum] + ATP [endoplasmic reticulum] + CoA [endoplasmic reticulum]
   Genes: ACSL5

221. (No2)
   0.0095785 prot_O95573 [extracellular] + pmet_HMR_2964 [endoplasmic reticulum] → (6Z,9Z)-octadecadienoyl-CoA [endoplasmic reticulum] + AMP [endoplasmic reticulum] + PPi [endoplasmic reticulum]
   Genes: ACSL3

222. (No3)
   0.0095785 prot_O14975 [extracellular] + pmet_HMR_2964 [endoplasmic reticulum] → (6Z,9Z)-octadecadienoyl-CoA [endoplasmic reticulum] + AMP [endoplasmic reticulum] + PPi [endoplasmic reticulum]
   Genes: SLC27A2

223. (No4)
   0.0095785 prot_P33121 [extracellular] + pmet_HMR_2964 [endoplasmic reticulum] → (6Z,9Z)-octadecadienoyl-CoA [endoplasmic reticulum] + AMP [endoplasmic reticulum] + PPi [endoplasmic reticulum]
   Genes: ACSL1

224. (No5)
   0.0095785 prot_Q9ULC5 [extracellular] + pmet_HMR_2964 [endoplasmic reticulum] → (6Z,9Z)-octadecadienoyl-CoA [endoplasmic reticulum] + AMP [endoplasmic reticulum] + PPi [endoplasmic reticulum]
   Genes: ACSL5

225. (arm)
   AMP + nonadecanoyl-CoA + PPi → pmet_HMR_2965  (endoplasmic reticulum)
   Genes: ACSL4 or ACSL3 or SLC27A2 or ACSL1 or ACSL5

226. (No1)
   0.00023148 prot_O60488 [extracellular] + pmet_HMR_2965 [endoplasmic reticulum] → ATP [endoplasmic reticulum] + CoA [endoplasmic reticulum] + nonadecylic acid [endoplasmic reticulum]
   Genes: ACSL4

227. (reversible) (arm)
   ATP + CoA + nonadecylic acid → pmet_HMR_2965_REV  (endoplasmic reticulum)
   Genes: ACSL4 or ACSL3 or SLC27A2 or ACSL1 or ACSL5

228. (reversible) (No1)
   0.0095785 prot_O60488 [extracellular] + pmet_HMR_2965_REV [endoplasmic reticulum] → AMP [endoplasmic reticulum] + nonadecanoyl-CoA [endoplasmic reticulum] + PPi [endoplasmic reticulum]
   Genes: ACSL4

229. (reversible) (No2)
   0.0095785 prot_O95573 [extracellular] + pmet_HMR_2965_REV [endoplasmic reticulum] → AMP [endoplasmic reticulum] + nonadecanoyl-CoA [endoplasmic reticulum] + PPi [endoplasmic reticulum]
   Genes: ACSL3

230. (reversible) (No3)
   0.0095785 prot_O14975 [extracellular] + pmet_HMR_2965_REV [endoplasmic reticulum] → AMP [endoplasmic reticulum] + nonadecanoyl-CoA [endoplasmic reticulum] + PPi [endoplasmic reticulum]
   Genes: SLC27A2

231. (reversible) (No4)
   0.0095785 prot_P33121 [extracellular] + pmet_HMR_2965_REV [endoplasmic reticulum] → AMP [endoplasmic reticulum] + nonadecanoyl-CoA [endoplasmic reticulum] + PPi [endoplasmic reticulum]
   Genes: ACSL1

232. (reversible) (No5)
   0.0095785 prot_Q9ULC5 [extracellular] + pmet_HMR_2965_REV [endoplasmic reticulum] → AMP [endoplasmic reticulum] + nonadecanoyl-CoA [endoplasmic reticulum] + PPi [endoplasmic reticulum]
   Genes: ACSL5

233. (No2)
   0.00023148 prot_O95573 [extracellular] + pmet_HMR_2965 [endoplasmic reticulum] → ATP [endoplasmic reticulum] + CoA [endoplasmic reticulum] + nonadecylic acid [endoplasmic reticulum]
   Genes: ACSL3

234. (No3)
   0.00023148 prot_O14975 [extracellular] + pmet_HMR_2965 [endoplasmic reticulum] → ATP [endoplasmic reticulum] + CoA [endoplasmic reticulum] + nonadecylic acid [endoplasmic reticulum]
   Genes: SLC27A2

235. (No4)
   0.00023148 prot_P33121 [extracellular] + pmet_HMR_2965 [endoplasmic reticulum] → ATP [endoplasmic reticulum] + CoA [endoplasmic reticulum] + nonadecylic acid [endoplasmic reticulum]
   Genes: ACSL1

236. (No5)
   0.00023148 prot_Q9ULC5 [extracellular] + pmet_HMR_2965 [endoplasmic reticulum] → ATP [endoplasmic reticulum] + CoA [endoplasmic reticulum] + nonadecylic acid [endoplasmic reticulum]
   Genes: ACSL5

237. (arm)
   AMP + eicosanoyl-CoA + PPi → pmet_HMR_2966  (endoplasmic reticulum)
   Genes: ACSL4 or ACSL3 or SLC27A2 or ACSL1 or ACSL5

238. (No1)
   0.00023148 prot_O60488 [extracellular] + pmet_HMR_2966 [endoplasmic reticulum] → ATP [endoplasmic reticulum] + CoA [endoplasmic reticulum] + eicosanoate [endoplasmic reticulum]
   Genes: ACSL4

239. (reversible) (arm)
   ATP + CoA + eicosanoate → pmet_HMR_2966_REV  (endoplasmic reticulum)
   Genes: ACSL4 or ACSL3 or SLC27A2 or ACSL1 or ACSL5

240. (reversible) (No1)
   0.0095785 prot_O60488 [extracellular] + pmet_HMR_2966_REV [endoplasmic reticulum] → AMP [endoplasmic reticulum] + eicosanoyl-CoA [endoplasmic reticulum] + PPi [endoplasmic reticulum]
   Genes: ACSL4

241. (reversible) (No2)
   0.0095785 prot_O95573 [extracellular] + pmet_HMR_2966_REV [endoplasmic reticulum] → AMP [endoplasmic reticulum] + eicosanoyl-CoA [endoplasmic reticulum] + PPi [endoplasmic reticulum]
   Genes: ACSL3

242. (reversible) (No3)
   0.0095785 prot_O14975 [extracellular] + pmet_HMR_2966_REV [endoplasmic reticulum] → AMP [endoplasmic reticulum] + eicosanoyl-CoA [endoplasmic reticulum] + PPi [endoplasmic reticulum]
   Genes: SLC27A2

243. (reversible) (No4)
   0.0095785 prot_P33121 [extracellular] + pmet_HMR_2966_REV [endoplasmic reticulum] → AMP [endoplasmic reticulum] + eicosanoyl-CoA [endoplasmic reticulum] + PPi [endoplasmic reticulum]
   Genes: ACSL1

244. (reversible) (No5)
   0.0095785 prot_Q9ULC5 [extracellular] + pmet_HMR_2966_REV [endoplasmic reticulum] → AMP [endoplasmic reticulum] + eicosanoyl-CoA [endoplasmic reticulum] + PPi [endoplasmic reticulum]
   Genes: ACSL5

245. (No2)
   0.00023148 prot_O95573 [extracellular] + pmet_HMR_2966 [endoplasmic reticulum] → ATP [endoplasmic reticulum] + CoA [endoplasmic reticulum] + eicosanoate [endoplasmic reticulum]
   Genes: ACSL3

246. (No3)
   0.00023148 prot_O14975 [extracellular] + pmet_HMR_2966 [endoplasmic reticulum] → ATP [endoplasmic reticulum] + CoA [endoplasmic reticulum] + eicosanoate [endoplasmic reticulum]
   Genes: SLC27A2

247. (No4)
   0.00023148 prot_P33121 [extracellular] + pmet_HMR_2966 [endoplasmic reticulum] → ATP [endoplasmic reticulum] + CoA [endoplasmic reticulum] + eicosanoate [endoplasmic reticulum]
   Genes: ACSL1

248. (No5)
   0.00023148 prot_Q9ULC5 [extracellular] + pmet_HMR_2966 [endoplasmic reticulum] → ATP [endoplasmic reticulum] + CoA [endoplasmic reticulum] + eicosanoate [endoplasmic reticulum]
   Genes: ACSL5

249. (arm)
   (11Z)-eicosenoyl-CoA + AMP + PPi → pmet_HMR_2967  (endoplasmic reticulum)
   Genes: ACSL4 or ACSL3 or SLC27A2 or ACSL1 or ACSL5

250. (No1)
   0.00023148 prot_O60488 [extracellular] + pmet_HMR_2967 [endoplasmic reticulum] → ATP [endoplasmic reticulum] + cis-gondoic acid [endoplasmic reticulum] + CoA [endoplasmic reticulum]
   Genes: ACSL4

251. (reversible) (arm)
   ATP + cis-gondoic acid + CoA → pmet_HMR_2967_REV  (endoplasmic reticulum)
   Genes: ACSL4 or ACSL3 or SLC27A2 or ACSL1 or ACSL5

252. (reversible) (No1)
   0.0095785 prot_O60488 [extracellular] + pmet_HMR_2967_REV [endoplasmic reticulum] → (11Z)-eicosenoyl-CoA [endoplasmic reticulum] + AMP [endoplasmic reticulum] + PPi [endoplasmic reticulum]
   Genes: ACSL4

253. (reversible) (No2)
   0.0095785 prot_O95573 [extracellular] + pmet_HMR_2967_REV [endoplasmic reticulum] → (11Z)-eicosenoyl-CoA [endoplasmic reticulum] + AMP [endoplasmic reticulum] + PPi [endoplasmic reticulum]
   Genes: ACSL3

254. (reversible) (No3)
   0.0095785 prot_O14975 [extracellular] + pmet_HMR_2967_REV [endoplasmic reticulum] → (11Z)-eicosenoyl-CoA [endoplasmic reticulum] + AMP [endoplasmic reticulum] + PPi [endoplasmic reticulum]
   Genes: SLC27A2

255. (reversible) (No4)
   0.0095785 prot_P33121 [extracellular] + pmet_HMR_2967_REV [endoplasmic reticulum] → (11Z)-eicosenoyl-CoA [endoplasmic reticulum] + AMP [endoplasmic reticulum] + PPi [endoplasmic reticulum]
   Genes: ACSL1

256. (reversible) (No5)
   0.0095785 prot_Q9ULC5 [extracellular] + pmet_HMR_2967_REV [endoplasmic reticulum] → (11Z)-eicosenoyl-CoA [endoplasmic reticulum] + AMP [endoplasmic reticulum] + PPi [endoplasmic reticulum]
   Genes: ACSL5

257. (No2)
   0.00023148 prot_O95573 [extracellular] + pmet_HMR_2967 [endoplasmic reticulum] → ATP [endoplasmic reticulum] + cis-gondoic acid [endoplasmic reticulum] + CoA [endoplasmic reticulum]
   Genes: ACSL3

258. (No3)
   0.00023148 prot_O14975 [extracellular] + pmet_HMR_2967 [endoplasmic reticulum] → ATP [endoplasmic reticulum] + cis-gondoic acid [endoplasmic reticulum] + CoA [endoplasmic reticulum]
   Genes: SLC27A2

259. (No4)
   0.00023148 prot_P33121 [extracellular] + pmet_HMR_2967 [endoplasmic reticulum] → ATP [endoplasmic reticulum] + cis-gondoic acid [endoplasmic reticulum] + CoA [endoplasmic reticulum]
   Genes: ACSL1

260. (No5)
   0.00023148 prot_Q9ULC5 [extracellular] + pmet_HMR_2967 [endoplasmic reticulum] → ATP [endoplasmic reticulum] + cis-gondoic acid [endoplasmic reticulum] + CoA [endoplasmic reticulum]
   Genes: ACSL5

261. (arm)
   (13Z)-eicosenoic acid + ATP + CoA → pmet_HMR_2968  (endoplasmic reticulum)
   Genes: ACSL4 or ACSL3 or SLC27A2 or ACSL1 or ACSL5

262. (No1)
   0.0095785 prot_O60488 [extracellular] + pmet_HMR_2968 [endoplasmic reticulum] → (13Z)-eicosenoyl-CoA [endoplasmic reticulum] + AMP [endoplasmic reticulum] + PPi [endoplasmic reticulum]
   Genes: ACSL4

263. (reversible) (arm)
   (13Z)-eicosenoyl-CoA + AMP + PPi → pmet_HMR_2968_REV  (endoplasmic reticulum)
   Genes: ACSL4 or ACSL3 or SLC27A2 or ACSL1 or ACSL5

264. (reversible) (No1)
   0.00023148 prot_O60488 [extracellular] + pmet_HMR_2968_REV [endoplasmic reticulum] → (13Z)-eicosenoic acid [endoplasmic reticulum] + ATP [endoplasmic reticulum] + CoA [endoplasmic reticulum]
   Genes: ACSL4

265. (reversible) (No2)
   0.00023148 prot_O95573 [extracellular] + pmet_HMR_2968_REV [endoplasmic reticulum] → (13Z)-eicosenoic acid [endoplasmic reticulum] + ATP [endoplasmic reticulum] + CoA [endoplasmic reticulum]
   Genes: ACSL3

266. (reversible) (No3)
   0.00023148 prot_O14975 [extracellular] + pmet_HMR_2968_REV [endoplasmic reticulum] → (13Z)-eicosenoic acid [endoplasmic reticulum] + ATP [endoplasmic reticulum] + CoA [endoplasmic reticulum]
   Genes: SLC27A2

267. (reversible) (No4)
   0.00023148 prot_P33121 [extracellular] + pmet_HMR_2968_REV [endoplasmic reticulum] → (13Z)-eicosenoic acid [endoplasmic reticulum] + ATP [endoplasmic reticulum] + CoA [endoplasmic reticulum]
   Genes: ACSL1

268. (reversible) (No5)
   0.00023148 prot_Q9ULC5 [extracellular] + pmet_HMR_2968_REV [endoplasmic reticulum] → (13Z)-eicosenoic acid [endoplasmic reticulum] + ATP [endoplasmic reticulum] + CoA [endoplasmic reticulum]
   Genes: ACSL5

269. (No2)
   0.0095785 prot_O95573 [extracellular] + pmet_HMR_2968 [endoplasmic reticulum] → (13Z)-eicosenoyl-CoA [endoplasmic reticulum] + AMP [endoplasmic reticulum] + PPi [endoplasmic reticulum]
   Genes: ACSL3

270. (No3)
   0.0095785 prot_O14975 [extracellular] + pmet_HMR_2968 [endoplasmic reticulum] → (13Z)-eicosenoyl-CoA [endoplasmic reticulum] + AMP [endoplasmic reticulum] + PPi [endoplasmic reticulum]
   Genes: SLC27A2

271. (No4)
   0.0095785 prot_P33121 [extracellular] + pmet_HMR_2968 [endoplasmic reticulum] → (13Z)-eicosenoyl-CoA [endoplasmic reticulum] + AMP [endoplasmic reticulum] + PPi [endoplasmic reticulum]
   Genes: ACSL1

272. (No5)
   0.0095785 prot_Q9ULC5 [extracellular] + pmet_HMR_2968 [endoplasmic reticulum] → (13Z)-eicosenoyl-CoA [endoplasmic reticulum] + AMP [endoplasmic reticulum] + PPi [endoplasmic reticulum]
   Genes: ACSL5

273. (arm)
   9-eicosenoic acid + ATP + CoA → pmet_HMR_2969  (endoplasmic reticulum)
   Genes: ACSL4 or ACSL3 or SLC27A2 or ACSL1 or ACSL5

274. (No1)
   0.0095785 prot_O60488 [extracellular] + pmet_HMR_2969 [endoplasmic reticulum] → 9-eicosenoyl-CoA [endoplasmic reticulum] + AMP [endoplasmic reticulum] + PPi [endoplasmic reticulum]
   Genes: ACSL4

275. (reversible) (arm)
   9-eicosenoyl-CoA + AMP + PPi → pmet_HMR_2969_REV  (endoplasmic reticulum)
   Genes: ACSL4 or ACSL3 or SLC27A2 or ACSL1 or ACSL5

276. (reversible) (No1)
   0.00023148 prot_O60488 [extracellular] + pmet_HMR_2969_REV [endoplasmic reticulum] → 9-eicosenoic acid [endoplasmic reticulum] + ATP [endoplasmic reticulum] + CoA [endoplasmic reticulum]
   Genes: ACSL4

277. (reversible) (No2)
   0.00023148 prot_O95573 [extracellular] + pmet_HMR_2969_REV [endoplasmic reticulum] → 9-eicosenoic acid [endoplasmic reticulum] + ATP [endoplasmic reticulum] + CoA [endoplasmic reticulum]
   Genes: ACSL3

278. (reversible) (No3)
   0.00023148 prot_O14975 [extracellular] + pmet_HMR_2969_REV [endoplasmic reticulum] → 9-eicosenoic acid [endoplasmic reticulum] + ATP [endoplasmic reticulum] + CoA [endoplasmic reticulum]
   Genes: SLC27A2

279. (reversible) (No4)
   0.00023148 prot_P33121 [extracellular] + pmet_HMR_2969_REV [endoplasmic reticulum] → 9-eicosenoic acid [endoplasmic reticulum] + ATP [endoplasmic reticulum] + CoA [endoplasmic reticulum]
   Genes: ACSL1

280. (reversible) (No5)
   0.00023148 prot_Q9ULC5 [extracellular] + pmet_HMR_2969_REV [endoplasmic reticulum] → 9-eicosenoic acid [endoplasmic reticulum] + ATP [endoplasmic reticulum] + CoA [endoplasmic reticulum]
   Genes: ACSL5

281. (No2)
   0.0095785 prot_O95573 [extracellular] + pmet_HMR_2969 [endoplasmic reticulum] → 9-eicosenoyl-CoA [endoplasmic reticulum] + AMP [endoplasmic reticulum] + PPi [endoplasmic reticulum]
   Genes: ACSL3

282. (No3)
   0.0095785 prot_O14975 [extracellular] + pmet_HMR_2969 [endoplasmic reticulum] → 9-eicosenoyl-CoA [endoplasmic reticulum] + AMP [endoplasmic reticulum] + PPi [endoplasmic reticulum]
   Genes: SLC27A2

283. (No4)
   0.0095785 prot_P33121 [extracellular] + pmet_HMR_2969 [endoplasmic reticulum] → 9-eicosenoyl-CoA [endoplasmic reticulum] + AMP [endoplasmic reticulum] + PPi [endoplasmic reticulum]
   Genes: ACSL1

284. (No5)
   0.0095785 prot_Q9ULC5 [extracellular] + pmet_HMR_2969 [endoplasmic reticulum] → 9-eicosenoyl-CoA [endoplasmic reticulum] + AMP [endoplasmic reticulum] + PPi [endoplasmic reticulum]
   Genes: ACSL5

285. (arm)
   (8Z,11Z)-eicosadienoyl-CoA + AMP + PPi → pmet_HMR_2970  (endoplasmic reticulum)
   Genes: ACSL4 or ACSL3 or SLC27A2 or ACSL1 or ACSL5

286. (No1)
   0.00023148 prot_O60488 [extracellular] + pmet_HMR_2970 [endoplasmic reticulum] → 8,11-eicosadienoic acid [endoplasmic reticulum] + ATP [endoplasmic reticulum] + CoA [endoplasmic reticulum]
   Genes: ACSL4

287. (reversible) (arm)
   8,11-eicosadienoic acid + ATP + CoA → pmet_HMR_2970_REV  (endoplasmic reticulum)
   Genes: ACSL4 or ACSL3 or SLC27A2 or ACSL1 or ACSL5

288. (reversible) (No1)
   0.0095785 prot_O60488 [extracellular] + pmet_HMR_2970_REV [endoplasmic reticulum] → (8Z,11Z)-eicosadienoyl-CoA [endoplasmic reticulum] + AMP [endoplasmic reticulum] + PPi [endoplasmic reticulum]
   Genes: ACSL4

289. (reversible) (No2)
   0.0095785 prot_O95573 [extracellular] + pmet_HMR_2970_REV [endoplasmic reticulum] → (8Z,11Z)-eicosadienoyl-CoA [endoplasmic reticulum] + AMP [endoplasmic reticulum] + PPi [endoplasmic reticulum]
   Genes: ACSL3

290. (reversible) (No3)
   0.0095785 prot_O14975 [extracellular] + pmet_HMR_2970_REV [endoplasmic reticulum] → (8Z,11Z)-eicosadienoyl-CoA [endoplasmic reticulum] + AMP [endoplasmic reticulum] + PPi [endoplasmic reticulum]
   Genes: SLC27A2

291. (reversible) (No4)
   0.0095785 prot_P33121 [extracellular] + pmet_HMR_2970_REV [endoplasmic reticulum] → (8Z,11Z)-eicosadienoyl-CoA [endoplasmic reticulum] + AMP [endoplasmic reticulum] + PPi [endoplasmic reticulum]
   Genes: ACSL1

292. (reversible) (No5)
   0.0095785 prot_Q9ULC5 [extracellular] + pmet_HMR_2970_REV [endoplasmic reticulum] → (8Z,11Z)-eicosadienoyl-CoA [endoplasmic reticulum] + AMP [endoplasmic reticulum] + PPi [endoplasmic reticulum]
   Genes: ACSL5

293. (No2)
   0.00023148 prot_O95573 [extracellular] + pmet_HMR_2970 [endoplasmic reticulum] → 8,11-eicosadienoic acid [endoplasmic reticulum] + ATP [endoplasmic reticulum] + CoA [endoplasmic reticulum]
   Genes: ACSL3

294. (No3)
   0.00023148 prot_O14975 [extracellular] + pmet_HMR_2970 [endoplasmic reticulum] → 8,11-eicosadienoic acid [endoplasmic reticulum] + ATP [endoplasmic reticulum] + CoA [endoplasmic reticulum]
   Genes: SLC27A2

295. (No4)
   0.00023148 prot_P33121 [extracellular] + pmet_HMR_2970 [endoplasmic reticulum] → 8,11-eicosadienoic acid [endoplasmic reticulum] + ATP [endoplasmic reticulum] + CoA [endoplasmic reticulum]
   Genes: ACSL1

296. (No5)
   0.00023148 prot_Q9ULC5 [extracellular] + pmet_HMR_2970 [endoplasmic reticulum] → 8,11-eicosadienoic acid [endoplasmic reticulum] + ATP [endoplasmic reticulum] + CoA [endoplasmic reticulum]
   Genes: ACSL5

297. (arm)
   (5Z,8Z,11Z)-eicosatrienoyl-CoA + AMP + H+ + PPi → pmet_HMR_2971  (endoplasmic reticulum)
   Genes: ACSL4 or ACSL3 or SLC27A2 or ACSL1 or ACSL5

298. (No1)
   0.00023148 prot_O60488 [extracellular] + pmet_HMR_2971 [endoplasmic reticulum] → ATP [endoplasmic reticulum] + CoA [endoplasmic reticulum] + mead acid [endoplasmic reticulum]
   Genes: ACSL4

299. (reversible) (arm)
   ATP + CoA + mead acid → pmet_HMR_2971_REV  (endoplasmic reticulum)
   Genes: ACSL4 or ACSL3 or SLC27A2 or ACSL1 or ACSL5

300. (reversible) (No1)
   0.0095785 prot_O60488 [extracellular] + pmet_HMR_2971_REV [endoplasmic reticulum] → (5Z,8Z,11Z)-eicosatrienoyl-CoA [endoplasmic reticulum] + AMP [endoplasmic reticulum] + H+ [endoplasmic reticulum] + PPi [endoplasmic reticulum]
   Genes: ACSL4

301. (reversible) (No2)
   0.0095785 prot_O95573 [extracellular] + pmet_HMR_2971_REV [endoplasmic reticulum] → (5Z,8Z,11Z)-eicosatrienoyl-CoA [endoplasmic reticulum] + AMP [endoplasmic reticulum] + H+ [endoplasmic reticulum] + PPi [endoplasmic reticulum]
   Genes: ACSL3

302. (reversible) (No3)
   0.0095785 prot_O14975 [extracellular] + pmet_HMR_2971_REV [endoplasmic reticulum] → (5Z,8Z,11Z)-eicosatrienoyl-CoA [endoplasmic reticulum] + AMP [endoplasmic reticulum] + H+ [endoplasmic reticulum] + PPi [endoplasmic reticulum]
   Genes: SLC27A2

303. (reversible) (No4)
   0.0095785 prot_P33121 [extracellular] + pmet_HMR_2971_REV [endoplasmic reticulum] → (5Z,8Z,11Z)-eicosatrienoyl-CoA [endoplasmic reticulum] + AMP [endoplasmic reticulum] + H+ [endoplasmic reticulum] + PPi [endoplasmic reticulum]
   Genes: ACSL1

304. (reversible) (No5)
   0.0095785 prot_Q9ULC5 [extracellular] + pmet_HMR_2971_REV [endoplasmic reticulum] → (5Z,8Z,11Z)-eicosatrienoyl-CoA [endoplasmic reticulum] + AMP [endoplasmic reticulum] + H+ [endoplasmic reticulum] + PPi [endoplasmic reticulum]
   Genes: ACSL5

305. (No2)
   0.00023148 prot_O95573 [extracellular] + pmet_HMR_2971 [endoplasmic reticulum] → ATP [endoplasmic reticulum] + CoA [endoplasmic reticulum] + mead acid [endoplasmic reticulum]
   Genes: ACSL3

306. (No3)
   0.00023148 prot_O14975 [extracellular] + pmet_HMR_2971 [endoplasmic reticulum] → ATP [endoplasmic reticulum] + CoA [endoplasmic reticulum] + mead acid [endoplasmic reticulum]
   Genes: SLC27A2

307. (No4)
   0.00023148 prot_P33121 [extracellular] + pmet_HMR_2971 [endoplasmic reticulum] → ATP [endoplasmic reticulum] + CoA [endoplasmic reticulum] + mead acid [endoplasmic reticulum]
   Genes: ACSL1

308. (No5)
   0.00023148 prot_Q9ULC5 [extracellular] + pmet_HMR_2971 [endoplasmic reticulum] → ATP [endoplasmic reticulum] + CoA [endoplasmic reticulum] + mead acid [endoplasmic reticulum]
   Genes: ACSL5

309. (arm)
   AMP + heneicosanoyl-CoA + PPi → pmet_HMR_2972  (endoplasmic reticulum)
   Genes: ACSL4 or ACSL3 or SLC27A2 or ACSL1 or ACSL5

310. (No1)
   0.00023148 prot_O60488 [extracellular] + pmet_HMR_2972 [endoplasmic reticulum] → ATP [endoplasmic reticulum] + CoA [endoplasmic reticulum] + henicosanoic acid [endoplasmic reticulum]
   Genes: ACSL4

311. (reversible) (arm)
   ATP + CoA + henicosanoic acid → pmet_HMR_2972_REV  (endoplasmic reticulum)
   Genes: ACSL4 or ACSL3 or SLC27A2 or ACSL1 or ACSL5

312. (reversible) (No1)
   0.0095785 prot_O60488 [extracellular] + pmet_HMR_2972_REV [endoplasmic reticulum] → AMP [endoplasmic reticulum] + heneicosanoyl-CoA [endoplasmic reticulum] + PPi [endoplasmic reticulum]
   Genes: ACSL4

313. (reversible) (No2)
   0.0095785 prot_O95573 [extracellular] + pmet_HMR_2972_REV [endoplasmic reticulum] → AMP [endoplasmic reticulum] + heneicosanoyl-CoA [endoplasmic reticulum] + PPi [endoplasmic reticulum]
   Genes: ACSL3

314. (reversible) (No3)
   0.0095785 prot_O14975 [extracellular] + pmet_HMR_2972_REV [endoplasmic reticulum] → AMP [endoplasmic reticulum] + heneicosanoyl-CoA [endoplasmic reticulum] + PPi [endoplasmic reticulum]
   Genes: SLC27A2

315. (reversible) (No4)
   0.0095785 prot_P33121 [extracellular] + pmet_HMR_2972_REV [endoplasmic reticulum] → AMP [endoplasmic reticulum] + heneicosanoyl-CoA [endoplasmic reticulum] + PPi [endoplasmic reticulum]
   Genes: ACSL1

316. (reversible) (No5)
   0.0095785 prot_Q9ULC5 [extracellular] + pmet_HMR_2972_REV [endoplasmic reticulum] → AMP [endoplasmic reticulum] + heneicosanoyl-CoA [endoplasmic reticulum] + PPi [endoplasmic reticulum]
   Genes: ACSL5

317. (No2)
   0.00023148 prot_O95573 [extracellular] + pmet_HMR_2972 [endoplasmic reticulum] → ATP [endoplasmic reticulum] + CoA [endoplasmic reticulum] + henicosanoic acid [endoplasmic reticulum]
   Genes: ACSL3

318. (No3)
   0.00023148 prot_O14975 [extracellular] + pmet_HMR_2972 [endoplasmic reticulum] → ATP [endoplasmic reticulum] + CoA [endoplasmic reticulum] + henicosanoic acid [endoplasmic reticulum]
   Genes: SLC27A2

319. (No4)
   0.00023148 prot_P33121 [extracellular] + pmet_HMR_2972 [endoplasmic reticulum] → ATP [endoplasmic reticulum] + CoA [endoplasmic reticulum] + henicosanoic acid [endoplasmic reticulum]
   Genes: ACSL1

320. (No5)
   0.00023148 prot_Q9ULC5 [extracellular] + pmet_HMR_2972 [endoplasmic reticulum] → ATP [endoplasmic reticulum] + CoA [endoplasmic reticulum] + henicosanoic acid [endoplasmic reticulum]
   Genes: ACSL5

321. (arm)
   AMP + docosanoyl-CoA + PPi → pmet_HMR_2973  (endoplasmic reticulum)
   Genes: ACSL4 or ACSL3 or SLC27A2 or ACSL1 or ACSL5

322. (No1)
   0.00023148 prot_O60488 [extracellular] + pmet_HMR_2973 [endoplasmic reticulum] → ATP [endoplasmic reticulum] + behenic acid [endoplasmic reticulum] + CoA [endoplasmic reticulum]
   Genes: ACSL4

323. (reversible) (arm)
   ATP + behenic acid + CoA → pmet_HMR_2973_REV  (endoplasmic reticulum)
   Genes: ACSL4 or ACSL3 or SLC27A2 or ACSL1 or ACSL5

324. (reversible) (No1)
   0.0095785 prot_O60488 [extracellular] + pmet_HMR_2973_REV [endoplasmic reticulum] → AMP [endoplasmic reticulum] + docosanoyl-CoA [endoplasmic reticulum] + PPi [endoplasmic reticulum]
   Genes: ACSL4

325. (reversible) (No2)
   0.0095785 prot_O95573 [extracellular] + pmet_HMR_2973_REV [endoplasmic reticulum] → AMP [endoplasmic reticulum] + docosanoyl-CoA [endoplasmic reticulum] + PPi [endoplasmic reticulum]
   Genes: ACSL3

326. (reversible) (No3)
   0.0095785 prot_O14975 [extracellular] + pmet_HMR_2973_REV [endoplasmic reticulum] → AMP [endoplasmic reticulum] + docosanoyl-CoA [endoplasmic reticulum] + PPi [endoplasmic reticulum]
   Genes: SLC27A2

327. (reversible) (No4)
   0.0095785 prot_P33121 [extracellular] + pmet_HMR_2973_REV [endoplasmic reticulum] → AMP [endoplasmic reticulum] + docosanoyl-CoA [endoplasmic reticulum] + PPi [endoplasmic reticulum]
   Genes: ACSL1

328. (reversible) (No5)
   0.0095785 prot_Q9ULC5 [extracellular] + pmet_HMR_2973_REV [endoplasmic reticulum] → AMP [endoplasmic reticulum] + docosanoyl-CoA [endoplasmic reticulum] + PPi [endoplasmic reticulum]
   Genes: ACSL5

329. (No2)
   0.00023148 prot_O95573 [extracellular] + pmet_HMR_2973 [endoplasmic reticulum] → ATP [endoplasmic reticulum] + behenic acid [endoplasmic reticulum] + CoA [endoplasmic reticulum]
   Genes: ACSL3

330. (No3)
   0.00023148 prot_O14975 [extracellular] + pmet_HMR_2973 [endoplasmic reticulum] → ATP [endoplasmic reticulum] + behenic acid [endoplasmic reticulum] + CoA [endoplasmic reticulum]
   Genes: SLC27A2

331. (No4)
   0.00023148 prot_P33121 [extracellular] + pmet_HMR_2973 [endoplasmic reticulum] → ATP [endoplasmic reticulum] + behenic acid [endoplasmic reticulum] + CoA [endoplasmic reticulum]
   Genes: ACSL1

332. (No5)
   0.00023148 prot_Q9ULC5 [extracellular] + pmet_HMR_2973 [endoplasmic reticulum] → ATP [endoplasmic reticulum] + behenic acid [endoplasmic reticulum] + CoA [endoplasmic reticulum]
   Genes: ACSL5

333. (arm)
   (13Z)-docosenoyl-CoA + AMP + PPi → pmet_HMR_2974  (endoplasmic reticulum)
   Genes: ACSL4 or ACSL3 or SLC27A2 or ACSL1 or ACSL5

Subsystem: Fatty acid activation (endoplasmic reticular)